Biotin metabolism in Escherichia coli 199900 1
Subsystem of AGORA2 Escherichia coli 199900 1, a genome-scale metabolic model of Escherichia coli 199900 1, version 2.01. It holds 19 reactions and 12 genes.

1. 8-amino-7-oxononanoate synthase (AOXSr), EC 2.3.1.47
   L-alanine + H+ + Pimeloyl-CoA <=> 8-Amino-7-oxononanoate + CO2 + CoA  (cytosol)

2. adenosylmethionine-8-amino-7-oxononanoate transaminase (AMAOTr), EC 2.6.1.62
   8-Amino-7-oxononanoate + S-Adenosyl-L-methionine <=> S-Adenosyl-4-methylthio-2-oxobutanoate + 7,8-Diaminononanoate  (cytosol)
   Genes: 1116130.3.1254.peg

3. dethiobiotin synthase (DBTS), EC 6.3.3.3
   ATP + CO2 + 7,8-Diaminononanoate => ADP + Dethiobiotin + 3 H+ + phosphate  (cytosol)
   Genes: 1116130.3.1258.peg or 1116130.3.2080.peg

4. Biotin synthase (BTS4), EC 2.8.1.6
   S-Adenosyl-L-methionine + Dethiobiotin + Sulfur => Biotin + 5-Deoxyadenosine + H+ + L-methionine  (cytosol)
   Genes: 1116130.3.1255.peg

5. Biotin-amide amidohydrolase (BAAH)
   Biotin amide + H2O <=> Biotin + Ammonium  (cytosol)
   Genes: EC1999001_RS02495 or WP_001295506.1

6. Biotin sulfoxide reductase (BSORx), EC 1.-.-.-
   d-biotin d-sulfoxide + H+ + NADH => Biotin + H2O + NAD+  (cytosol)
   Genes: EC1999001_RS04650

7. Biotin sulfoxide reductase (BSORy), EC 1.-.-.-
   d-biotin d-sulfoxide + H+ + NADPH => Biotin + H2O + NADP+  (cytosol)
   Genes: EC1999001_RS04650

8. biotin-carboxyl-carrier-protein:carbon-dioxide ligase (ADP-forming) (BTNCLi)
   Holocarboxylase (biotin covalent bound to Lys residue of apoC) + ATP + Bicarbonate => ADP + Carboxybiotin-carboxyl-carrier protein + H+ + phosphate  (cytosol)
   Genes: (EC1999001_RS02280 and unknown gene and EC1999001_RS06075 and EC1999001_RS06080) or WP_000815573.1

9. Biotinidase (Biotin) (BTND1), EC 3.5.1.12
   Biocytin + H2O => Biotin + L-lysine  (cytosol)
   Genes: WP_001295506.1 or EC1999001_RS02495

10. Malonyl-CoA methyltransferase BioC (MALCOAMT), EC 2.1.1.197
   S-Adenosyl-L-methionine + Malonyl-CoA => S-Adenosyl-L-homocysteine + Malonyl-CoA methyl ester  (cytosol)

11. Malonyl-CoA condensation catalyzed by FabH (MALCOACD)
   H+ + Malonyl-[acyl-carrier protein] + Malonyl-CoA methyl ester => 3-ketoglutaryl-ACP methyl ester + CO2 + CoA  (cytosol)

12. 3-ketoacyl-ACP-reductase (FabG) (3OAACPR1)
   3-ketoglutaryl-ACP methyl ester + H+ + NADPH => 3-hydroxyglutaryl-ACP methyl ester + NADP+  (cytosol)

13. 3-hydroxyacyl-ACP-dehydratase (FabZ) (3HACPR1)
   3-hydroxyglutaryl-ACP methyl ester => Enoylglutaryl-ACP methyl ester + H2O  (cytosol)

14. Enoyl-ACP-reductase (FabI) (EACPR1)
   Enoylglutaryl-ACP methyl ester + H+ + NADPH => Glutaryl-ACP methyl ester + NADP+  (cytosol)

15. Glutaryl-ACP condensation catalyzed by FabB or FabF (GACPCD)
   Glutaryl-ACP methyl ester + H+ + Malonyl-[acyl-carrier protein] => 3-ketopimeloyl-ACP methyl ester + acyl carrier protein + CO2  (cytosol)

16. 3-ketoacyl-ACP-reductase (FabG) (3OAACPR2)
   3-ketopimeloyl-ACP methyl ester + H+ + NADPH => 3-hydroxypimeloyl-ACP methyl ester + NADP+  (cytosol)

17. 3-hydroxyacyl-ACP-dehydratase (FabZ) (3HACPR2)
   3-hydroxypimeloyl-ACP methyl ester => Enoylpimeloyl-ACP methyl ester + H2O  (cytosol)

18. Enoyl-ACP-reductase (FabI) (EACPR2)
   Enoylpimeloyl-ACP methyl ester + H+ + NADPH => NADP+ + Pimeloyl-ACP methyl ester  (cytosol)

19. Cleavage of ester from pimeloyl-ACP methyl ester (BioH) (PMACPME), EC 3.1.1.85
   H2O + Pimeloyl-ACP methyl ester => H+ + methanol + Pimeloyl-ACP  (cytosol)
   Genes: 1116130.3.3847_4.peg

Genes: 1116130.3.1254.peg, EC1999001_RS02495, WP_001295506.1, EC1999001_RS04650, EC1999001_RS02280, EC1999001_RS06075, EC1999001_RS06080, WP_000815573.1, 1116130.3.1255.peg, 1116130.3.1258.peg, 1116130.3.2080.peg, 1116130.3.3847_4.peg